Tryptophan metabolism in Bifidobacterium bifidum (strain S17)
Subsystem of Path2Models BMID000000140442, a genome-scale metabolic model of Bifidobacterium bifidum (strain S17). It holds 4 reactions and 1 gene.
The model assigns no subsystems; reactions are grouped by the KEGG pathway of their KEGG reaction, so a group may be only a fragment of its pathway. Arrows are two-way because the pipeline did not curate directions.

1. 5-hydroxyindoleacetaldehyde:oxygen oxidoreductase (MNXR274_i), EC 1.2.3.1
   H(+) + (5-hydroxyindol-3-yl)acetate + hydrogen peroxide <-> (5-hydroxyindol-3-yl)acetaldehyde + H2O + dioxygen  (intracellular)
   Genes: BBIF_1321
   KEGG R04904

2. 5-Hydroxyindoleacetaldehyde:NAD+ oxidoreductase (MNXR275_i), EC 1.2.1.3
   2 H(+) + NADH(2-) + (5-hydroxyindol-3-yl)acetate <-> (5-hydroxyindol-3-yl)acetaldehyde + H2O + NAD(+)  (intracellular)
   Genes: BBIF_1321
   KEGG R04903

3. Indole-3-acetaldehyde:NAD+ oxidoreductase (MNXR654_i), EC 1.2.1.3
   H2O + indole-3-acetaldehyde + NAD(+) <-> 2 H(+) + NADH(2-) + indole-3-acetate  (intracellular)
   Genes: BBIF_1321
   KEGG R02678

4. R04293 (MNXR4558_i)
   H2O + quinolinate(2-) <-> cis,cis-2-amino-3-(3-oxoprop-1-enyl)but-2-enedioate  (intracellular)
   KEGG R04293